Cardiolipin Biosynthesis CL(10:0/10:0/24:0/25:0) (SMP0175579)

Organism: Homo sapiens
Category: Metabolic

Summary
Cardiolipin (CL) is an important component of the inner mitochondrial membrane where it constitutes about 20% of the total lipid composition. It is essential for the optimal function of numerous enzymes that are involved in mitochondrial energy metabolism (Wikipedia). Cardiolipin biosynthesis occurs mainly in the mitochondria, but there also exists an alternative synthesis route for CDP-diacylglycerol that takes place in the endoplasmic reticulum. This second route may supplement this pathway. All membrane-localized enzymes are coloured dark green in the image. First, dihydroxyacetone phosphate (or glycerone phosphate) from glycolysis is used by the cytosolic enzyme glycerol-3-phosphate dehydrogenase [NAD(+)] to synthesize sn-glycerol 3-phosphate. Second, the mitochondrial outer membrane enzyme glycerol-3-phosphate acyltransferase esterifies an acyl-group to the sn-1 position of sn-glycerol 3-phosphate to form 1-acyl-sn-glycerol 3-phosphate (lysophosphatidic acid or LPA). Third, the enzyme 1-acyl-sn-glycerol-3-phosphate acyltransferase converts LPA into phosphatidic acid (PA or 1,2-diacyl-sn-glycerol 3-phosphate) by esterifying an acyl-group to the sn-2 position of the glycerol backbone. PA is then transferred to the inner mitochondrial membrane to continue cardiolipin synthesis. Fourth, magnesium-dependent phosphatidate cytidylyltransferase catalyzes the conversion of PA into CDP-diacylglycerol. Fifth, CDP-diacylglycerol--glycerol-3-phosphate 3-phosphatidyltransferase synthesizes phosphatidylglycerophosphate (PGP). Sixth, phosphatidylglycerophosphatase and protein-tyrosine phosphatase dephosphorylates PGP to form phosphatidylglycerol (PG). Last, cardiolipin synthase catalyzes the synthesis of cardiolipin by transferring a phosphatidyl group from a second CDP-diacylglycerol to PG. It requires a divalent metal cation cofactor.

References
PMID 16678169, PMID 21173190, PMID 22409430, PMID 18238778, PMID 16460752, PMID 24549054, PMID 7772607, PMID 14702039, PMID 17974005